Fatty acid synthesis in Bacillus subtilis subsp subtilis str NCIB 3610 (part 2 of 2)
Subsystem of AGORA2 Bacillus subtilis subsp subtilis str NCIB 3610, a genome-scale metabolic model of Bacillus subtilis subsp subtilis str NCIB 3610, version 2.01. It holds 144 reactions and 15 genes.

- 3-Oxotetradecanoyl-[acyl-carrier protein] + proton + Nicotinamide adenine dinucleotide phosphate - reduced ⇌ (R)-3-Hydroxytetradecanoyl-[acyl-carrier protein] + Nicotinamide adenine dinucleotide phosphate in the cytosol. 3-oxoacyl-[acyl-carrier-protein] reductase (n-C14:0) (EC 1.1.1.100), encoded by BS3610_RS09555 or BS3610_RS10940 or BS3610_RS21135 or BS3610_RS16720.
- proton + Nicotinamide adenine dinucleotide phosphate - reduced + trans-Dodec-2-enoyl-[acyl-carrier protein] → Dodecanoyl-ACP (n-C12:0ACP) + Nicotinamide adenine dinucleotide phosphate in the cytosol. enoyl-[acyl-carrier-protein] reductase (NADPH) (n-C12:0) (EC 1.3.1.10), encoded by BS3610_RS05565.
- 12-methyl-trans-tridec-2-enoyl-ACP + proton + Nicotinamide adenine dinucleotide phosphate - reduced → 12-methyl-tridecanoyl-ACP + Nicotinamide adenine dinucleotide phosphate in the cytosol. 12mttritec2eACP[c][e]:nad[c]P+ oxidoreductase (A-specific) (EC 1.3.1.10), encoded by BS3610_RS05565.
- 12-methyl-tridecanoyl-ACP + proton + Malonyl-[acyl-carrier protein] → 14-methyl-3-oxo-pentadecanoyl-ACP + acyl carrier protein + Carbon dioxide in the cytosol. 12-methyl-tridecanoyl-ACPmalonyl-[acyl-carrier-protein] C-acyltransferase (decarboxylating) (EC 2.3.1.41), encoded by BS3610_RS07065 and BS3610_RS07070.
- 14-methyl-3-oxo-pentadecanoyl-ACP + proton + Nicotinamide adenine dinucleotide phosphate - reduced ⇌ 14-methyl-3-hydroxy-pentadecanoyl-ACP + Nicotinamide adenine dinucleotide phosphate in the cytosol. 14-methyl-3-oxo-pentadecanoyl-ACPNADP+ oxidoreductase (EC 1.1.1.100), encoded by BS3610_RS16720 or BS3610_RS21135 or BS3610_RS09555 or BS3610_RS10940.
- 12-methyl-trans-tridec-2-enoyl-ACP + proton + Nicotinamide adenine dinucleotide - reduced → 12-methyl-tridecanoyl-ACP + Nicotinamide adenine dinucleotide in the cytosol. 12-methyl-trans-tridec-2-enoyl-ACPNAD+ oxidoreductase (A-specific) (EC 1.3.1.9), encoded by BS3610_RS07270.
- proton + Nicotinamide adenine dinucleotide - reduced + trans-Tetradec-2-enoyl-[acyl-carrier protein] → Myristoyl-ACP (n-C14:0ACP) + Nicotinamide adenine dinucleotide in the cytosol. enoyl-[acyl-carrier-protein] reductase (NADH) (n-C14:0) (EC 1.3.1.9), encoded by BS3610_RS07270.
- proton + Malonyl-[acyl-carrier protein] + Myristoyl-ACP (n-C14:0ACP) → 3-Oxohexadecanoyl-[acyl-carrier protein] + acyl carrier protein + Carbon dioxide in the cytosol. 3-oxoacyl-[acyl-carrier-protein] synthase (n-C16:0) (EC 2.3.1.41), encoded by BS3610_RS07070 and BS3610_RS07065.
- 3-Oxohexadecanoyl-[acyl-carrier protein] + proton + Nicotinamide adenine dinucleotide phosphate - reduced ⇌ R-3-hydroxypalmitoyl-[acyl-carrier protein] + Nicotinamide adenine dinucleotide phosphate in the cytosol. 3-oxoacyl-[acyl-carrier-protein] reductase (n-C16:0) (EC 1.1.1.100), encoded by BS3610_RS16720 or BS3610_RS10940 or BS3610_RS09555 or BS3610_RS21135.
- proton + Nicotinamide adenine dinucleotide phosphate - reduced + trans-Tetradec-2-enoyl-[acyl-carrier protein] → Myristoyl-ACP (n-C14:0ACP) + Nicotinamide adenine dinucleotide phosphate in the cytosol. enoyl-[acyl-carrier-protein] reductase (NADPH) (n-C14:0) (EC 1.3.1.10), encoded by BS3610_RS05565.
- 14-methyl-trans-pentadec-2-enoyl-ACP + proton + Nicotinamide adenine dinucleotide phosphate - reduced → 14-methyl-pentadecanoyl-ACP + Nicotinamide adenine dinucleotide phosphate in the cytosol. 14mtpentdec2eACP[c][e]:nad[c]P+ oxidoreductase (A-specific) (EC 1.3.1.10), encoded by BS3610_RS05565.
- 14-methyl-trans-pentadec-2-enoyl-ACP + proton + Nicotinamide adenine dinucleotide - reduced → 14-methyl-pentadecanoyl-ACP + Nicotinamide adenine dinucleotide in the cytosol. 14-methyl-trans-pentadec-2-enoyl-ACPNAD+ oxidoreductase (A-specific) (EC 1.3.1.9), encoded by BS3610_RS07270.
- proton + Nicotinamide adenine dinucleotide - reduced + trans-Hexadec-2-enoyl-[acyl-carrier protein] → Nicotinamide adenine dinucleotide + Palmitoyl-ACP (n-C16:0ACP) in the cytosol. enoyl-[acyl-carrier-protein] reductase (NADH) (n-C16:0) (EC 1.3.1.9), encoded by BS3610_RS07270.
- proton + Malonyl-[acyl-carrier protein] + Palmitoyl-ACP (n-C16:0ACP) → 3-Oxooctadecanoyl-[acyl-carrier protein] + acyl carrier protein + Carbon dioxide in the cytosol. 3-oxoacyl-[acyl-carrier-protein] synthase (n-C18:0) (EC 2.3.1.41), encoded by BS3610_RS07070 and BS3610_RS07065.
- 3-Oxooctadecanoyl-[acyl-carrier protein] + proton + Nicotinamide adenine dinucleotide phosphate - reduced ⇌ (R)-3-Hydroxyoctadecanoyl-[acyl-carrier protein] + Nicotinamide adenine dinucleotide phosphate in the cytosol. 3-oxoacyl-[acyl-carrier-protein] reductase (n-C18:0) (EC 1.1.1.100), encoded by BS3610_RS09555 or BS3610_RS10940 or BS3610_RS21135 or BS3610_RS16720.
- proton + Nicotinamide adenine dinucleotide phosphate - reduced + trans-Hexadec-2-enoyl-[acyl-carrier protein] → Nicotinamide adenine dinucleotide phosphate + Palmitoyl-ACP (n-C16:0ACP) in the cytosol. enoyl-[acyl-carrier-protein] reductase (NADPH) (n-C16:0) (EC 1.3.1.10), encoded by BS3610_RS05565.
- proton + Nicotinamide adenine dinucleotide - reduced + trans-octadec-2-enoyl-[acyl-carrier protein] → Nicotinamide adenine dinucleotide + Octadecanoyl-ACP (n-C18:0ACP) in the cytosol. enoyl-[acyl-carrier-protein] reductase (NADH) (n-C18:0) (EC 1.3.1.9), encoded by BS3610_RS07270.
- proton + Nicotinamide adenine dinucleotide phosphate - reduced + trans-octadec-2-enoyl-[acyl-carrier protein] → Nicotinamide adenine dinucleotide phosphate + Octadecanoyl-ACP (n-C18:0ACP) in the cytosol. enoyl-[acyl-carrier-protein] reductase (NADPH) (n-C18:0) (EC 1.3.1.10), encoded by BS3610_RS05565.
- But-2-enoyl-[acyl-carrier protein] + proton + Nicotinamide adenine dinucleotide - reduced → Butyryl-ACP (n-C4:0ACP) + Nicotinamide adenine dinucleotide in the cytosol. enoyl-[acyl-carrier-protein] reductase (NADH) (n-C4:0) (EC 1.3.1.9), encoded by BS3610_RS07270.
- Butyryl-ACP (n-C4:0ACP) + proton + Malonyl-[acyl-carrier protein] → 3-Oxohexanoyl-[acyl-carrier protein] + acyl carrier protein + Carbon dioxide in the cytosol. 3-oxoacyl-[acyl-carrier-protein] synthase (n-C6:0) (EC 2.3.1.41), encoded by BS3610_RS07070 and BS3610_RS07065.
- 3-Oxohexanoyl-[acyl-carrier protein] + proton + Nicotinamide adenine dinucleotide phosphate - reduced ⇌ (R)-3-Hydroxyhexanoyl-[acyl-carrier protein] + Nicotinamide adenine dinucleotide phosphate in the cytosol. 3-oxoacyl-[acyl-carrier-protein] reductase (n-C6:0) (EC 1.1.1.100), encoded by BS3610_RS16720 or BS3610_RS09555 or BS3610_RS10940 or BS3610_RS21135.
- But-2-enoyl-[acyl-carrier protein] + proton + Nicotinamide adenine dinucleotide phosphate - reduced → Butyryl-ACP (n-C4:0ACP) + Nicotinamide adenine dinucleotide phosphate in the cytosol. enoyl-[acyl-carrier-protein] reductase (NADPH) (n-C4:0) (EC 1.3.1.10), encoded by BS3610_RS05565.
- 4-methyl-trans-pent-2-enoyl-ACP + proton + Nicotinamide adenine dinucleotide phosphate - reduced → 4-methyl-pentanoyl-ACP + Nicotinamide adenine dinucleotide phosphate in the cytosol. 4mtpent2eACP[c][e]:nad[c]P+ oxidoreductase (A-specific) (EC 1.3.1.10), encoded by BS3610_RS05565.
- 4-methyl-pentanoyl-ACP + proton + Malonyl-[acyl-carrier protein] → 6-methyl-3-oxo-heptanoyl-ACP + acyl carrier protein + Carbon dioxide in the cytosol. 4-methyl-pentanoyl-ACPmalonyl-[acyl-carrier-protein] C-acyltransferase (decarboxylating) (EC 2.3.1.41), encoded by BS3610_RS07065 and BS3610_RS07070.
- 6-methyl-3-oxo-heptanoyl-ACP + proton + Nicotinamide adenine dinucleotide phosphate - reduced ⇌ 6-methyl-3-hydroxy-heptanoyl-ACP + Nicotinamide adenine dinucleotide phosphate in the cytosol. 6-methyl-3-oxo-heptanoyl-ACPNADP+ oxidoreductase (EC 1.1.1.100), encoded by BS3610_RS21135 or BS3610_RS09555 or BS3610_RS10940 or BS3610_RS16720.
- 4-methyl-trans-pent-2-enoyl-ACP + proton + Nicotinamide adenine dinucleotide - reduced → 4-methyl-pentanoyl-ACP + Nicotinamide adenine dinucleotide in the cytosol. 4-methyl-trans-pent-2-enoyl-ACPNAD+ oxidoreductase (A-specific) (EC 1.3.1.9), encoded by BS3610_RS07270.
- proton + Nicotinamide adenine dinucleotide - reduced + trans-Hex-2-enoyl-[acyl-carrier protein] → Hexanoyl-ACP (n-C6:0ACP) + Nicotinamide adenine dinucleotide in the cytosol. enoyl-[acyl-carrier-protein] reductase (NADH) (n-C6:0) (EC 1.3.1.9), encoded by BS3610_RS07270.
- proton + Hexanoyl-ACP (n-C6:0ACP) + Malonyl-[acyl-carrier protein] → 3-Oxooctanoyl-[acyl-carrier protein] + acyl carrier protein + Carbon dioxide in the cytosol. 3-oxoacyl-[acyl-carrier-protein] synthase (n-C8:0) (EC 2.3.1.41), encoded by BS3610_RS07065 and BS3610_RS07070.
- 3-Oxooctanoyl-[acyl-carrier protein] + proton + Nicotinamide adenine dinucleotide phosphate - reduced ⇌ (R)-3-Hydroxyoctanoyl-[acyl-carrier protein] + Nicotinamide adenine dinucleotide phosphate in the cytosol. 3-oxoacyl-[acyl-carrier-protein] reductase (n-C8:0) (EC 1.1.1.100), encoded by BS3610_RS16720 or BS3610_RS09555 or BS3610_RS10940 or BS3610_RS21135.
- proton + Nicotinamide adenine dinucleotide phosphate - reduced + trans-Hex-2-enoyl-[acyl-carrier protein] → Hexanoyl-ACP (n-C6:0ACP) + Nicotinamide adenine dinucleotide phosphate in the cytosol. enoyl-[acyl-carrier-protein] reductase (NADPH) (n-C6:0) (EC 1.3.1.10), encoded by BS3610_RS05565.
- 6-methyl-trans-hept-2-enoyl-ACP + proton + Nicotinamide adenine dinucleotide phosphate - reduced → 6-methyl-heptanoyl-ACP + Nicotinamide adenine dinucleotide phosphate in the cytosol. 6mthept2eACP[c][e]:nad[c]P+ oxidoreductase (A-specific) (EC 1.3.1.10), encoded by BS3610_RS05565.
- 6-methyl-heptanoyl-ACP + proton + Malonyl-[acyl-carrier protein] → 8-methyl-3-oxo-nonanoyl-ACP + acyl carrier protein + Carbon dioxide in the cytosol. 6-methyl-heptanoyl-ACPmalonyl-[acyl-carrier-protein] C-acyltransferase (decarboxylating) (EC 2.3.1.41), encoded by BS3610_RS07070 and BS3610_RS07065.
- 8-methyl-3-oxo-nonanoyl-ACP + proton + Nicotinamide adenine dinucleotide phosphate - reduced ⇌ 8-methyl-3-hydroxy-nonanoyl-ACP + Nicotinamide adenine dinucleotide phosphate in the cytosol. 8-methyl-3-oxo-nonanoyl-ACPNADP+ oxidoreductase (EC 1.1.1.100), encoded by BS3610_RS09555 or BS3610_RS10940 or BS3610_RS21135 or BS3610_RS16720.
- 6-methyl-trans-hept-2-enoyl-ACP + proton + Nicotinamide adenine dinucleotide - reduced → 6-methyl-heptanoyl-ACP + Nicotinamide adenine dinucleotide in the cytosol. 6-methyl-trans-hept-2-enoyl-ACPNAD+ oxidoreductase (A-specific) (EC 1.3.1.9), encoded by BS3610_RS07270.
- proton + Nicotinamide adenine dinucleotide - reduced + trans-Oct-2-enoyl-[acyl-carrier protein] → Nicotinamide adenine dinucleotide + Octanoyl-ACP (n-C8:0ACP) in the cytosol. enoyl-[acyl-carrier-protein] reductase (NADH) (n-C8:0) (EC 1.3.1.9), encoded by BS3610_RS07270.
- proton + Malonyl-[acyl-carrier protein] + Octanoyl-ACP (n-C8:0ACP) → 3-Oxodecanoyl-[acyl-carrier protein] + acyl carrier protein + Carbon dioxide in the cytosol. 3-oxoacyl-[acyl-carrier-protein] synthase (n-C10:0) (EC 2.3.1.41), encoded by BS3610_RS07070 and BS3610_RS07065.
- 3-Oxodecanoyl-[acyl-carrier protein] + proton + Nicotinamide adenine dinucleotide phosphate - reduced ⇌ (R)-3-Hydroxydecanoyl-[acyl-carrier protein] + Nicotinamide adenine dinucleotide phosphate in the cytosol. 3-oxoacyl-[acyl-carrier-protein] reductase (n-C10:0) (EC 1.1.1.100), encoded by BS3610_RS16720 or BS3610_RS10940 or BS3610_RS09555 or BS3610_RS21135.
- proton + Nicotinamide adenine dinucleotide phosphate - reduced + trans-Oct-2-enoyl-[acyl-carrier protein] → Nicotinamide adenine dinucleotide phosphate + Octanoyl-ACP (n-C8:0ACP) in the cytosol. enoyl-[acyl-carrier-protein] reductase (NADPH) (n-C8:0) (EC 1.3.1.10), encoded by BS3610_RS05565.
- 8-methyl-trans-non-2-enoyl-ACP + proton + Nicotinamide adenine dinucleotide phosphate - reduced → 8-methyl-nonanoyl-ACP + Nicotinamide adenine dinucleotide phosphate in the cytosol. 8mtnon2eACP[c][e]:nad[c]P+ oxidoreductase (A-specific) (EC 1.3.1.10), encoded by BS3610_RS05565.
- 8-methyl-nonanoyl-ACP + proton + Malonyl-[acyl-carrier protein] → 10-methyl-3-oxo-undecanoyl-ACP + acyl carrier protein + Carbon dioxide in the cytosol. 8-methyl-nonanoyl-ACPmalonyl-[acyl-carrier-protein] C-acyltransferase (decarboxylating) (EC 2.3.1.41), encoded by BS3610_RS07065 and BS3610_RS07070.
- 10-methyl-3-oxo-undecanoyl-ACP + proton + Nicotinamide adenine dinucleotide phosphate - reduced ⇌ 10-methyl-3-hydroxy-undecanoyl-ACP + Nicotinamide adenine dinucleotide phosphate in the cytosol. 10-methyl-3-oxo-undecanoyl-ACPNADP+ oxidoreductase (EC 1.1.1.100), encoded by BS3610_RS10940 or BS3610_RS09555 or BS3610_RS21135 or BS3610_RS16720.
- 8-methyl-trans-non-2-enoyl-ACP + proton + Nicotinamide adenine dinucleotide - reduced → 8-methyl-nonanoyl-ACP + Nicotinamide adenine dinucleotide in the cytosol. 8-methyl-trans-non-2-enoyl-ACPNAD+ oxidoreductase (A-specific) (EC 1.3.1.9), encoded by BS3610_RS07270.
- 2-Methylprop-2-enoyl-CoA + Water → (S)-3-Hydroxyisobutyryl-CoA in the cytosol. 3-hydroxyacyl-CoA dehydratase (3-hydroxyisobutyryl-CoA) (EC 4.2.1.17), encoded by BS3610_RS16260 or BS3610_RS10205.
- 2-methylcrotonoyl-CoA(4-) + Water ⇌ (2S,3S)-3-hydroxy-2-methylbutanoyl-CoA(4-) in the cytosol. 2-Methylprop-2-enoyl-CoA (2-Methylbut-2-enoyl-CoA) (EC 4.2.1.17), encoded by (BS3610_RS16260 or BS3610_RS10205) or BS3610_RS18600.
- (2S,3S)-3-hydroxy-2-methylbutanoyl-CoA(4-) + Nicotinamide adenine dinucleotide ⇌ 2-methylacetoacetyl-CoA(4-) + proton + Nicotinamide adenine dinucleotide - reduced in the cytosol. 3-hydroxyacyl-CoA dehydrogenase (2-Methylacetoacetyl-CoA) (EC 1.1.1.35), encoded by BS3610_RS18600 and BS3610_RS18600.
- ATP + Coenzyme A + tetradecanoate (n-C14:0) → AMP + Diphosphate + Tetradecanoyl-CoA (n-C14:0CoA) in the cytosol. Fatty-Acid- Coenzyme A Ligase (Tetradecanoate) (EC 6.2.1.3), encoded by BS3610_RS06555 or BS3610_RS10805 or BS3610_RS16270 or BS3610_RS06505.
- ATP + Coenzyme A + Hexadecanoate (n-C16:0) → AMP + Palmitoyl-CoA (n-C16:0CoA) + Diphosphate in the cytosol. C160 Fatty Acid Activation (EC 6.2.1.3), encoded by (BS3610_RS16270 or BS3610_RS10805 or BS3610_RS06505 or BS3610_RS06555) or BS3610_RS10805.
- ATP + Coenzyme A + Hexadecenoate (n-C16:1) ⇌ AMP + Hexadecenoyl-CoA (n-C16:1CoA) + Diphosphate in the cytosol. Fatty-Acid- Coenzyme A Ligase (Hexadecenoate), encoded by BS3610_RS06555 or BS3610_RS06505 or BS3610_RS10805 or BS3610_RS16270.
- ATP + Coenzyme A + octadecanoate (n-C18:0) → AMP + Diphosphate + Stearoyl-CoA (n-C18:0CoA) in the cytosol. C180 Fatty Acid Activation (EC 6.2.1.3), encoded by BS3610_RS06555 or BS3610_RS16270 or BS3610_RS10805 or BS3610_RS06505.
- ATP + Coenzyme A + octadecenoate (n-C18:1) → AMP + Octadecenoyl-CoA (n-C18:1CoA) + Diphosphate in the cytosol. C181 Fatty Acid Activation (EC 6.2.1.3), encoded by BS3610_RS06505 or BS3610_RS16270 or BS3610_RS10805 or BS3610_RS06555.
- ATP + Coenzyme A + Fatty acid (Anteiso-C15:0) ⇌ fa4coa,Anteiso-C15:0 CoA Anteisopentadecanoyl-CoA + AMP + Diphosphate in the cytosol. fatty-acid--CoA ligase (ANTEISO15) (EC 6.2.1.3), encoded by BS3610_RS10805 or BS3610_RS16270 or BS3610_RS06505 or BS3610_RS06555.
- ATP + Coenzyme A + Fatty acid (Anteiso-C17:0) ⇌ fa12coa,Anteiso-C17:0 CoA Anteisoheptadecanoyl-CoA + AMP + Diphosphate in the cytosol. fatty-acid--CoA ligase (ANTEISO17) (EC 6.2.1.3), encoded by BS3610_RS10805 or BS3610_RS16270 or BS3610_RS06505 or BS3610_RS06555.
- ATP + Coenzyme A + Fatty acid (Iso-C14:0) ⇌ AMP + fa1coa,Iso-C14:0 CoA Isotetradecanoyl-CoA + Diphosphate in the cytosol. fatty-acid--CoA ligase (ISO14) (EC 6.2.1.3), encoded by BS3610_RS06555 or BS3610_RS06505 or BS3610_RS10805 or BS3610_RS16270.
- ATP + Coenzyme A + Fatty acid (Iso-C15:0) ⇌ AMP + fa3coa,Iso-C15:0 CoA Isopentadecanoyl-CoA + Diphosphate in the cytosol. fatty-acid--CoA ligase (ISO15) (EC 6.2.1.3), encoded by BS3610_RS06555 or BS3610_RS10805 or BS3610_RS16270 or BS3610_RS06505.
- ATP + Coenzyme A + Fatty acid (iso-C16:0) ⇌ AMP + fa6coa,Iso-C16:0 CoA Isohexadecanoyl-CoA + Diphosphate in the cytosol. fatty-acid--CoA ligase (ISO16) (EC 6.2.1.3), encoded by BS3610_RS16270 or BS3610_RS10805 or BS3610_RS06505 or BS3610_RS06555.
- ATP + Coenzyme A + Fatty acid (Iso-C17:0) ⇌ AMP + fa11coa, Iso-C17:0 CoA Isoheptadecanoyl-CoA + Diphosphate in the cytosol. fatty-acid--CoA ligase (ISO17) (EC 6.2.1.3), encoded by BS3610_RS06505 or BS3610_RS10805 or BS3610_RS16270 or BS3610_RS06555.
- Acetoacetyl-CoA + proton + Nicotinamide adenine dinucleotide - reduced ⇌ (S)-3-hydroxybutanoyl-CoA(4-) + Nicotinamide adenine dinucleotide in the cytosol. 3-hydroxyacyl-CoA dehydrogenase (acetoacetyl-CoA) (EC 1.1.1.35), encoded by BS3610_RS18600 and BS3610_RS18600.
- (S)-3-hydroxybutanoyl-CoA(4-) ⇌ crotonoyl-CoA(4-) + Water in the cytosol. 3-hydroxyacyl-CoA dehydratase (3-hydroxybutanoyl-CoA) (EC 4.2.1.17), encoded by BS3610_RS16260 or BS3610_RS10205.
- 3-Oxohexanoyl-CoA + proton + Nicotinamide adenine dinucleotide - reduced ⇌ (S)-3-Hydroxyhexanoyl-CoA + Nicotinamide adenine dinucleotide in the cytosol. 3-hydroxyacyl-CoA dehydrogenase (3-oxohexanoyl-CoA) (EC 1.1.1.35), encoded by BS3610_RS18600 and BS3610_RS18600.
- 3-Oxooctanoyl-CoA + proton + Nicotinamide adenine dinucleotide - reduced ⇌ (S)-3-Hydroxyoctanoyl-CoA + Nicotinamide adenine dinucleotide in the cytosol. 3-hydroxyacyl-CoA dehydrogenase (3-oxooctanoyl-CoA) (EC 1.1.1.35), encoded by BS3610_RS18600 and BS3610_RS18600.
- (S)-3-Hydroxyoctanoyl-CoA ⇌ Water + trans-Oct-2-enoyl-CoA in the cytosol. 3-hydroxyacyl-CoA dehydratase (3-hydroxyoctanoyl-CoA) (EC 4.2.1.17), encoded by BS3610_RS10205 or BS3610_RS16260.
- 3-Oxodecanoyl-CoA + proton + Nicotinamide adenine dinucleotide - reduced ⇌ (S)-3-Hydroxydecanoyl-CoA + Nicotinamide adenine dinucleotide in the cytosol. 3-hydroxyacyl-CoA dehydrogenase (3-oxodecanoyl-CoA) (EC 1.1.1.35), encoded by BS3610_RS18600 and BS3610_RS18600.
- (S)-3-Hydroxydecanoyl-CoA ⇌ trans-Dec-2-enoyl-CoA + Water in the cytosol. 3-hydroxyacyl-CoA dehydratase (3-hydroxydecanoyl-CoA) (EC 4.2.1.17), encoded by BS3610_RS10205 or BS3610_RS16260.
- 3-Oxododecanoyl-CoA + proton + Nicotinamide adenine dinucleotide - reduced ⇌ (S)-3-Hydroxydodecanoyl-CoA + Nicotinamide adenine dinucleotide in the cytosol. 3-hydroxyacyl-CoA dehydrogenase (3-oxododecanoyl-CoA) (EC 1.1.1.35), encoded by BS3610_RS18600 and BS3610_RS18600.
- (S)-3-Hydroxydodecanoyl-CoA ⇌ trans-Dodec-2-enoyl-CoA + Water in the cytosol. 3-hydroxyacyl-CoA dehydratase (3-hydroxydodecanoyl-CoA) (EC 4.2.1.17), encoded by BS3610_RS16260 or BS3610_RS10205.
- 3-Oxotetradecanoyl-CoA + proton + Nicotinamide adenine dinucleotide - reduced ⇌ (S)-3-Hydroxytetradecanoyl-CoA + Nicotinamide adenine dinucleotide in the cytosol. 3-hydroxyacyl-CoA dehydrogenase (3-oxotetradecanoyl-CoA) (EC 1.1.1.35), encoded by BS3610_RS18600 and BS3610_RS18600.
- (S)-3-Hydroxytetradecanoyl-CoA ⇌ Water + trans-Tetradec-2-enoyl-CoA in the cytosol. 3-hydroxyacyl-CoA dehydratase (3-hydroxytetradecanoyl-CoA) (EC 4.2.1.17), encoded by BS3610_RS10205 or BS3610_RS16260.
- 3-oxopalmitoyl-CoA(4-) + proton + Nicotinamide adenine dinucleotide - reduced ⇌ (S)-3-Hydroxyhexadecanoyl-CoA + Nicotinamide adenine dinucleotide in the cytosol. 3-hydroxyacyl-CoA dehydrogenase (3-oxohexadecanoyl-CoA) (EC 1.1.1.35), encoded by BS3610_RS18600 and BS3610_RS18600.
- (S)-3-Hydroxyhexadecanoyl-CoA ⇌ Water + trans-Hexadec-2-enoyl-CoA in the cytosol. 3-hydroxyacyl-CoA dehydratase (3-hydroxyhexadecanoyl-CoA) (EC 4.2.1.17), encoded by BS3610_RS10205 or BS3610_RS16260.
- (3S)-3-Hydroxyadipyl-CoA + Nicotinamide adenine dinucleotide → proton + Nicotinamide adenine dinucleotide - reduced + 3-Oxoadipyl-CoA in the cytosol. 3-hydroxyadipyl-CoA dehydrogenase (NADH) (EC 1.1.1.35), encoded by BS3610_RS18600 and BS3610_RS18600.
- Acetyl-ACP + proton + Malonyl-[acyl-carrier protein] → acyl carrier protein + Acetoacetyl-ACP + Carbon dioxide in the cytosol. beta-ketoacyl-ACP synthase (EC 2.3.1.41), encoded by BS3610_RS07065 and BS3610_RS07070.
- Acetoacetyl-ACP + proton + Nicotinamide adenine dinucleotide phosphate - reduced ⇌ (3R)-3-Hydroxyacyl-[acyl-carrier protein] + Nicotinamide adenine dinucleotide phosphate in the cytosol. 3-oxoacyl-[acyl-carrier-protein] reductase (n-C4:0) (EC 1.1.1.100), encoded by BS3610_RS09555 or BS3610_RS10940 or BS3610_RS21135 or BS3610_RS16720.